Quorum sensing - Escherichia coli K-12 MDS42
KEGG pathway ecok02024
Organism: Escherichia coli K-12 MDS42 (Prokaryotes > Bacteria > Enterobacteria > Escherichia)
Projected from a reference pathway through KEGG orthologs, so not all of it need apply to this organism.
Class: Cellular Processes > Cellular community - prokaryotes

Quorum sensing (QS) is a regulatory system that allows bacteria to share information about cell density and adjust gene expression accordingly. All QS bacteria produce and release chemical signal molecules called autoinducers (AIs) that increase in concentration as a function of cell density. The most commonly studied AIs belong to one of the following three categories: acylated homoserine lactones, also referred to as AI-1, used by Gram-negative bacteria; peptide signals, used by Gram-positive bacteria; and AI-2, used by both Gram-negative and Gram-positive bacteria. QS can be divided into at least 4 steps: production of AIs by the bacterial cell; release of AIs, either actively or passively, into the surrounding environment; recognition of AIs by specific receptors; and leading to changes in gene regulation once they exceed a threshold concentration. The processes controlled by QS include virulence, competence, conjugation, antibiotic production, motility, sporulation, and biofilm formation.

## Interactions and regulation (reference wiring, genes placed by orthology)
* qseC activates qseB, kdpE and yfhA by phosphorylation.
* yfhK activates yfhA by phosphorylation.
* luxS is linked to R-THMF (relation type not given).
* R-THMF is linked to ydeW (relation type not given).
* ydeW represses expression of ego, lsrB, lsrC, lsrD, lsrF, lsrG, ydeV and ydeW.
* sdiA induces expression of gadB/gadA and gadC.
* crp induces expression of zur.

## Genes
* luxS (ECMDS42_2191): S-ribosylhomocysteinase [K07173; EC 4.4.1.21]
* hfq (ECMDS42_3614): HF-I, host factor for RNA phage Q beta replication [K03666]
* trpE (ECMDS42_1059): component I of anthranilate synthase [K01657; EC 4.1.3.27]
* aroH (ECMDS42_1377): 3-deoxy-D-arabino-heptulosonate-7-phosphate synthase, tryptophan repressible [K01626; EC 2.5.1.54]
* aroG (ECMDS42_0604): 3-deoxy-D-arabino-heptulosonate-7-phosphate synthase, phenylalanine repressible [K01626; EC 2.5.1.54]
* aroF (ECMDS42_2145): 3-deoxy-D-arabino-heptulosonate-7-phosphate synthase, tyrosine-repressible [K01626; EC 2.5.1.54]
* qseC (ECMDS42_2501): sensory histidine kinase in two-component regulatory system with QseB [K07645; EC 2.7.13.3]
* qseB (ECMDS42_2500): DNA-binding response regulator in two-component regulatory system with QseC [K07666]
* yfhK (ECMDS42_2100): predicted sensory kinase in two-component system [K07711; EC 2.7.13.3]
* yfhA (ECMDS42_2098): predicted DNA-binding response regulator in two-component system [K07715]
* kdpE (ECMDS42_0550): DNA-binding response regulator in two-component regulatory system with KdpD [K07667]
* sdiA (ECMDS42_1576): DNA-binding transcriptional activator [K07782]
* gadB (ECMDS42_1205): glutamate decarboxylase B, PLP-dependent [K01580; EC 4.1.1.15]
* gadA (ECMDS42_2952): glutamate decarboxylase A, PLP-dependent [K01580; EC 4.1.1.15]
* gadC (ECMDS42_1204): predicted glutamate:gamma-aminobutyric acid antiporter [K20265]
* lsrB (ECMDS42_1227): AI2 transporter [K10555]
* lsrC (ECMDS42_1225): AI2 transporter [K10556]
* lsrD (ECMDS42_1226): AI2 transporter [K10557]
* ego (ECMDS42_1224): fused AI2 transporter subunits [K10558]
* ydeV (ECMDS42_1222): predicted sugar kinase [K11216; EC 2.7.1.189]
* ydeW (ECMDS42_1223): predicted DNA-binding transcriptional regulator [K11531]
* lsrF (ECMDS42_1228): predicted aldolase [K08321; EC 2.3.1.245]
* lsrG (ECMDS42_1229): conserved protein [K11530; EC 5.3.1.32]
* ydcS (ECMDS42_1159): predicted spermidine/putrescine transporter subunit [K02055]
* ydcV (ECMDS42_1162): predicted spermidine/putrescine transporter subunit [K02053]
* ydcU (ECMDS42_1161): predicted spermidine/putrescine transporter subunit [K02054]
* ydcT (ECMDS42_1160): predicted spermidine/putrescine transporter subunit [K02052]
* livK (ECMDS42_2897): leucine transporter subunit [K01999]
* livJ (ECMDS42_2899): leucine/isoleucine/valine transporter subunit [K01999]
* livH (ECMDS42_2896): leucine/isoleucine/valine transporter subunit [K01997]
* livM (ECMDS42_2895): leucine/isoleucine/valine transporter subunit [K01998]
* livG (ECMDS42_2894): leucine/isoleucine/valine transporter subunit [K01995]
* livF (ECMDS42_2893): leucine/isoleucine/valine transporter subunit [K01996]
* rcsA (ECMDS42_1577): DNA-binding transcriptional co-regulator with RcsB [K07781]
* gmr (ECMDS42_1083): modulator of Rnase II stability [K14051; EC 3.1.4.52]
* fadD (ECMDS42_1479): acyl-CoA synthetase [K01897; EC 6.2.1.3]
* crp (ECMDS42_2804): DNA-binding transcriptional dual regulator [K10914]
* zur (ECMDS42_3484): DNA-binding transcriptional activator, Zn(II)-binding [K09823]
* ribA (ECMDS42_1075): GTP cyclohydrolase II [K01497; EC 3.5.4.25]
* ribD (ECMDS42_0313): fused diaminohydroxyphosphoribosylaminopyrimidin e deaminase and 5-amino-6-(5-phosphoribosylamino) uracil reductase [K11752; EC 3.5.4.26, 1.1.1.193]
* ydcZ (ECMDS42_1166): predicted inner membrane protein [K09936]
* oppA (ECMDS42_1038): oligopeptide transporter subunit [K15580]
* oppB (ECMDS42_1039): oligopeptide transporter subunit [K15581]
* oppC (ECMDS42_1040): oligopeptide transporter subunit [K15582]
* oppD (ECMDS42_1041): oligopeptide transporter subunit [K15583]
* oppF (ECMDS42_1042): oligopeptide transporter subunit [K10823]
* ddpA (ECMDS42_1199): D-Ala-D-Ala transporter subunit [K02035]
* ygiS (ECMDS42_2495): predicted transporter subunit [K02035]
* ddpB (ECMDS42_1198): D-Ala-D-Ala transporter subunit [K02033]
* ddpC (ECMDS42_1197): D-Ala-D-Ala transporter subunit [K02034]
* ddpD (ECMDS42_1196): D-Ala-D-Ala transporter subunit [K02031]
* ddpF (ECMDS42_1195): D-Ala-D-Ala transporter subunit [K02032]
* yidC (ECMDS42_3142): cytoplasmic insertase into membrane protein, Sec system [K03217]
* secE (ECMDS42_3418): preprotein translocase membrane subunit [K03073]
* secG (ECMDS42_2643): preprotein translocase membrane subunit [K03075]
* secY (ECMDS42_2762): preprotein translocase membrane subunit [K03076]
* yajC (ECMDS42_0306): SecYEG protein translocase auxillary subunit [K03210]
* secA (ECMDS42_0091): preprotein translocase subunit, ATPase that targets protein precursors to the SecYE core translocon [K03070; EC 7.4.2.8]
* ftsY (ECMDS42_2903): fused signal recognition particle (SRP) receptor [K03110]
* secB (ECMDS42_3043): protein export chaperone [K03071]
* ffh (ECMDS42_2154): signal recognition particle (SRP) component with 4.5S RNA [K03106; EC 3.6.5.4]

## Compounds on the reference map, across all species
Oxygen; Orthophosphate; Sulfate; Succinate semialdehyde; 4-Aminobutanoate; L-Noradrenaline; L-Adrenaline; L-Fucose; N-Butyryl-L-homoserine lactone; N-(3-Oxooctanoyl)homoserine lactone; N-Heptanoylhomoserine lactone; N-(3-Hydroxy-7-cis-tetradecenoyl)homoserine lactone; 2-Heptyl-3-hydroxy-quinolone; AI-2; 3',5'-Cyclic diGMP; CAI-1; N-Acyl-L-homoserine lactone; cis-11-Methyl-2-dodecenoic acid; 2-Heptyl-4(1H)-quinolone; N-(4-Coumaroyl)-L-homoserine lactone; (4S)-4-Hydroxy-5-phosphooxypentane-2,3-dione; N-(3-Hydroxybutanoyl)-L-homoserine lactone; N-Hexanoyl-L-homoserine lactone; N-(3-Oxohexanoyl)-L-homoserine lactone; N-Octanoyl-L-homoserine lactone; N-3-Hydroxyoctanoyl-L-homoserine lactone; N-3-Oxo-dodecanoyl-L-homoserine lactone; cis-2-Dodecenoic acid; AIP-1; CSP; CSP; Blp; SHP2; SHP3; cCF10; iCF10; cAD1; iAD1; ComX pheromone; PhrA pentapeptide; PhrC pentapeptide; PhrE pentapeptide; PhrF pentapeptide; PhrG pentapeptide; PhrH pentapeptide; PhrK pentapeptide; NprX peptide; PapR peptide; AIP-2; AIP-3; AIP-4; AgrD peptide; AgrD1 peptide; GBAP; R-THMF

## Related pathways
* Flagellar assembly
